Mycolic acid biosynthesis - Novosphingobium sp. ES2-1
KEGG pathway novo00074
Organism: Novosphingobium sp. ES2-1 (Prokaryotes > Bacteria > Alphaproteobacteria > Novosphingobium)
The steps and any description are KEGG's general ones. This genome's genes are matched to them by orthology.
Only part of this genome's gene assignments is listed here.
Class: Metabolism > Lipid metabolism

Mycolic acids are alpha-alkyl, beta-hydroxy long-chain fatty acids, which are essential components of the cell walls of mycobacteria and related bacteria such as Nocardia and Rhodococcus. The structures of mycolic acids are composed of a meromycolic chain and an alpha-branch. Functional groups and carbon chain lengths vary depending on the genus, species and strain levels of bacteria. Corynebacteria also synthesize mycolic acids, called corynomycolic acids, which are shorter and less modified than mycobacterial mycolic acids. In mycobacteria, the biosynthetic pathway starts with de novo synthesis and elongation of fatty acids by FAS I and FAS II, respectively. FAS II products undergo further elongation, desaturation and modification to produce meromycolic acids, while carboxylation of very-long-chain acyl-CoA further elongated by FAS I yields carboxyacyl-CoA (alpha-branch). Mycolic beta-ketoester formed by condensation of the activated meromycolic chain and the carboxylated acyl chain, upon reduction, leads to the mature mycolate, TMM (trehalose monomycolate). Mycolyltransferase (Ag85) then catalyzes the transfer of a mycolate from TMM to the cell wall arabinogalactan and to other TMMs to form mAGP and TDM (trehalose dimycolate), respectively.

## Reactions
Malonyl-CoA + Acyl-carrier protein => Malonyl-[acyl-carrier protein]. Malonyl-CoA + Acyl-carrier protein <=> CoA + Malonyl-[acyl-carrier protein] (R01626, EC 2.3.1.39). Catalysed by [acyl-carrier-protein] S-malonyltransferase: fabD (IM701_10250).
Apo-[acyl-carrier protein] => Acyl-carrier protein. CoA + Apo-[acyl-carrier protein] <=> Adenosine 3',5'-bisphosphate + Acyl-carrier protein (R01625, EC 2.7.8.7). Catalysed by holo-[acyl-carrier protein] synthase: IM701_03230.
